One subsystem of Path2Models BMID000000140922, a genome-scale metabolic model of Thermococcus sp. (strain CGMCC 1.5172 / 4557): 9 reactions and 9 genes.
The model assigns no subsystems; reactions are grouped by the KEGG pathway of their KEGG reaction, so a group may be only a fragment of its pathway. Arrows are two-way because the pipeline did not curate directions.

1. L-cysteine:[ThiI] sulfurtransferase, EC 2.8.1.7
   L-cysteine zwitterion + [Enzyme]-cysteine ⇌ L-alanine zwitterion + [Enzyme]-S-sulfanylcysteine  (intracellular)
   Genes: GQS_RS04265

2. R07461
   [Enzyme]-S-sulfanylcysteine + C15813 ⇌ C15814  (intracellular)
   Genes: thiI or GQS_RS10450

3. ATP:4-amino-2-methyl-5-phosphomethylpyrimidine phosphotransferase, EC 2.7.4.7
   2-Methyl-4-amino-5-hydroxymethylpyrimidine diphosphate + ADP ⇌ ATP + 4-amino-2-methyl-5-phosphonatomethylpyrimidine(2-)  (intracellular)
   Genes: GQS_RS01970 or MetaCyc_GHEX_405_MONOMER

4. ATP:4-amino-5-hydroxymethyl-2-methylpyrimidine 5-phosphotransferase, EC 2.7.1.49
   H(+) + ADP + 4-amino-2-methyl-5-phosphonatomethylpyrimidine(2-) ⇌ ATP + 4-amino-5-hydroxymethyl-2-methylpyrimidine  (intracellular)
   Genes: GQS_RS01970 or MetaCyc_GHEX_405_MONOMER

5. R03472
   4-amino-5-hydroxymethyl-2-methylpyrimidine ⇌ 5-amino-1-(5-phosphonato-D-ribosyl)imidazol-3-ium  (intracellular)
   Genes: thiC

6. 2-methyl-4-amino-5-hydroxymethylpyrimidine-diphosphate:4-methyl-5-(2-phosphoethyl)-thiazole 2-methyl-4-aminopyridine-5-methenyltransferase, EC 2.5.1.3
   H(+) + 2-Methyl-4-amino-5-hydroxymethylpyrimidine diphosphate + 4-methyl-5-(2-phosphonatooxyethyl)thiazole(2-) ⇌ diphosphate(3-) + thiamine(1+) monophosphate(2-)  (intracellular)
   Genes: MetaCyc_GHEX_405_MONOMER

7. Thiamin diphosphate phosphohydrolase, EC 3.6.1.15
   H2O + Thiamine diphosphate ⇌ H(+) + thiamine(1+) monophosphate(2-) + phosphate  (intracellular)
   Genes: GQS_RS00340 or GQS_RS03070

8. ATP:thiamin-phosphate phosphotransferase, EC 2.7.4.16
   ATP + thiamine(1+) monophosphate(2-) ⇌ ADP + Thiamine diphosphate  (intracellular)
   Genes: GQS_RS03070 or GQS_RS00340 or MetaCyc_GHEX_625_MONOMER

9. ATP:4-methyl-5-(2-hydroxyethyl)-thiazole 2-phosphotransferase, EC 2.7.1.50
   H(+) + ADP + 4-methyl-5-(2-phosphonatooxyethyl)thiazole(2-) ⇌ ATP + 5-(2-hydroxyethyl)-4-methylthiazole  (intracellular)

Subsystem: Thiamine metabolism